One subsystem of Automatically generated from KEGG database (eljungqvist/eciGEL), a genome-scale metabolic model of an organism or community that the file does not name: 3 reactions and 2 genes.

reaction | equation | compartment | EC | gene rule | PMID
rxn03691 | 2 H+ + 3-Chloro-cis,cis-muconate + 0.598318 prot_AKU26709.1 -> CO2 + Hydrochloric acid + Protoanemonin | cytosol | 5.5.1.1 | IB49_09890 | -
2,5-dichloro-2,5-cyclohexadiene-1,4-diol:NAD+ oxidoreductase | NAD+ + 2,5-Dichloro-2,5-cyclohexadiene-1,4-diol + 0.0978373 prot_AKU25230.1 -> NADH + H+ + 2,5-Dichlorohydroquinone | cytosol | 1.3.1.- | IB49_00335 | -
2,5-dichloro-2,5-cyclohexadiene-1,4-diol:NAD+ oxidoreductase (reversible) | NADH + H+ + 2,5-Dichlorohydroquinone + 9.20202 prot_AKU25230.1 -> NAD+ + 2,5-Dichloro-2,5-cyclohexadiene-1,4-diol | cytosol | 1.3.1.- | IB49_00335 | -

Genes: IB49_00335, IB49_09890

Subsystem: Chlorocyclohexane and chlorobenzene degradation